# Metabolic pathways - Cellulophaga baltica 18 (part 7 of 7)
KEGG pathway cbat01100
Organism: Cellulophaga baltica 18 (Prokaryotes > Bacteria > Bacteroidota > Cellulophaga)
The steps and any description are KEGG's general ones. This genome's genes are matched to them by orthology.

Further reactions
* Creatinine <=> Creatine. Creatinine + H2O <=> Creatine (R01884, EC 3.5.2.10). Catalysed by creatinine amidohydrolase: M666_04680.
* L-Glutamate 5-semialdehyde <=> L-Glutamate. L-Glutamate 5-semialdehyde + NAD+ + H2O <=> L-Glutamate + NADH + H+ (R00245, EC 1.2.1.88). Catalysed by 1-pyrroline-5-carboxylate dehydrogenase: M666_08620.
* 3'-Phosphoadenylyl sulfate <=> Adenylyl sulfate. 3'-Phosphoadenylyl sulfate + H2O <=> Adenylyl sulfate + Orthophosphate (R00508, EC 3.1.3.7). Catalysed by bifunctional oligoribonuclease and PAP phosphatase NrnA: M666_11010.
* Lactose <=> alpha-D-Glucose + D-Galactose. Lactose + H2O <=> alpha-D-Glucose + D-Galactose (R01678, EC 3.2.1.23). Catalysed by beta-galactosidase: M666_09700, M666_09710, M666_09770, M666_09785, M666_09905.
* sn-Glycerol 3-phosphate <=> Glycerone phosphate. sn-Glycerol 3-phosphate + NAD+ <=> Glycerone phosphate + NADH + H+ (R00842, EC 1.1.1.94). Catalysed by glycerol-3-phosphate dehydrogenase (NAD(P)+): M666_03845.
* sn-Glycerol 3-phosphate <=> Glycerone phosphate. sn-Glycerol 3-phosphate + NADP+ <=> Glycerone phosphate + NADPH + H+ (R00844, EC 1.1.1.94). Catalysed by glycerol-3-phosphate dehydrogenase (NAD(P)+): M666_03845.
* sn-Glycerol 3-phosphate <=> Glycerone phosphate. sn-Glycerol 3-phosphate + FAD <=> Glycerone phosphate + FADH2 (R00848, EC 1.1.5.3). Catalysed by glycerol-3-phosphate dehydrogenase: M666_01695.
* 1-Organyl-2-lyso-sn-glycero-3-phosphocholine <=> 1-Radyl-2-acyl-sn-glycero-3-phosphocholine. 1-Radyl-2-acyl-sn-glycero-3-phosphocholine + H2O <=> 1-Organyl-2-lyso-sn-glycero-3-phosphocholine + Carboxylate (R07387, EC 3.1.1.4). Catalysed by phospholipase A1/A2: M666_12035.
* 1,2-Diacyl-sn-glycerol <=> Phosphatidate. ATP + 1,2-Diacyl-sn-glycerol <=> ADP + Phosphatidate (R02240, EC 2.7.1.107). Catalysed by diacylglycerol kinase (ATP): M666_14750.
* N-Acetyl-D-glucosamine 6-phosphate <=> N-Acetylmuramic acid 6-phosphate. (R)-Lactate + N-Acetyl-D-glucosamine 6-phosphate <=> N-Acetylmuramic acid 6-phosphate + H2O (R08555, EC 4.2.1.126). Catalysed by N-acetylmuramic acid 6-phosphate etherase: M666_12990.
* 1-Aminocyclopropane-1-carboxylate <=> 2-Oxobutanoate. 1-Aminocyclopropane-1-carboxylate + H2O <=> 2-Oxobutanoate + Ammonia (R00997, EC 3.5.99.7). Catalysed by 1-aminocyclopropane-1-carboxylate deaminase: M666_01890.
* Phytic acid <=> D-myo-Inositol 1,2,4,5,6-pentakisphosphate. Phytic acid + H2O <=> D-myo-Inositol 1,2,4,5,6-pentakisphosphate + Orthophosphate (R03371, EC 3.1.3.8). Catalysed by 3-phytase: M666_03255.
* Globotriaosylceramide <=> Globoside. H2O + Globoside <=> N-Acetyl-D-galactosamine + Globotriaosylceramide (R05963, EC 3.2.1.52). Catalysed by hexosaminidase: M666_18870.
* GM3 <=> GM2. GM2 + H2O <=> GM3 + N-Acetyl-D-galactosamine (R06004, EC 3.2.1.52). Catalysed by hexosaminidase: M666_18870.
* 5-Dehydro-4-deoxy-D-glucuronate <=> (4S)-4,6-Dihydroxy-2,5-dioxohexanoate (R04383, EC 5.3.1.17). Catalysed by 4-deoxy-L-threo-5-hexosulose-uronate ketol-isomerase: M666_19745.
* 4-Deoxy-L-threo-hex-4-enopyranuronate <=> 5-Dehydro-4-deoxy-D-glucuronate (R13196, EC 4.2.99.25). Catalysed by unsaturated pyranuronate lyase: M666_01135, M666_16340, M666_17455.
* Cardiolipin <=> Phosphatidylglycerol. 2 Phosphatidylglycerol <=> Cardiolipin + Glycerol (R07390, EC 2.7.8.-). Catalysed by cardiolipin synthase A/B: M666_06445, M666_11760.
* Cardiolipin <=> Phosphatidylglycerol. Phosphatidylglycerol + Phosphatidylethanolamine <=> Cardiolipin + Ethanolamine (R11062, EC 2.7.8.-). Catalysed by cardiolipin synthase C: M666_18850.
* D-Glucose 6-phosphate <=> D-Fructose 6-phosphate (R00771, EC 5.3.1.9). Catalysed by glucose-6-phosphate isomerase: pgi.
* Lactosylceramide <=> Glucosylceramide. Lactosylceramide + H2O <=> Glucosylceramide + D-Galactose (R03355, EC 3.2.1.23). Catalysed by beta-galactosidase: M666_09700, M666_09710, M666_09770, M666_09785, M666_09905.
* Lactosylceramide sulfate <=> Gangliotriaosylceramide-II3 sulfate. Gangliotriaosylceramide-II3 sulfate + H2O <=> Lactosylceramide sulfate + N-Acetyl-D-galactosamine (R12963, EC 3.2.1.52). Catalysed by hexosaminidase: M666_18870.
* Lactosylceramide <=> Lactosylceramide sulfate. Lactosylceramide sulfate + H2O <=> Lactosylceramide + Sulfate (R12961, EC 3.1.6.8). Catalysed by arylsulfatase A: M666_00035.
* Glutathione <=> Cys-Gly. Glutathione + H2O <=> Cys-Gly + L-Glutamate (R00494, EC 3.4.19.13). Catalysed by gamma-glutamyltranspeptidase / glutathione hydrolase: M666_15495.
* Cys-Gly <=> Glycine + L-Cysteine. Cys-Gly + H2O <=> L-Cysteine + Glycine (R00899, EC 3.4.11.2, 3.4.13.-). Catalysed by aminopeptidase N: M666_15345; dipeptidase D: M666_10985, M666_16210.
* Glutathione <=> (5-L-Glutamyl)-L-amino acid. Glutathione + L-Amino acid <=> Cys-Gly + (5-L-Glutamyl)-L-amino acid (R01262, EC 2.3.2.2). Catalysed by gamma-glutamyltranspeptidase / glutathione hydrolase: M666_15495.
* R-S-Glutathione <=> R-S-Cysteinylglycine. R-S-Glutathione + H2O <=> R-S-Cysteinylglycine + L-Glutamate (R03916, EC 2.3.2.2). Catalysed by gamma-glutamyltranspeptidase / glutathione hydrolase: M666_15495.
* R-S-Cysteinylglycine <=> S-Substituted L-cysteine. R-S-Cysteinylglycine + H2O <=> S-Substituted L-cysteine + Glycine (R04951, EC 3.4.11.2, 3.4.13.-). Catalysed by aminopeptidase N: M666_15345; dipeptidase D: M666_10985, M666_16210.
* Glutathione disulfide <=> Glutathione. 2 Glutathione + NADP+ <=> Glutathione disulfide + NADPH + H+ (R00115, EC 1.8.1.7). Catalysed by glutathione reductase (NADPH): M666_06745.
* Glutathione disulfide <=> Glutathione. Hydrogen peroxide + 2 Glutathione <=> Glutathione disulfide + 2 H2O (R00274, EC 1.11.1.9). Catalysed by glutathione peroxidase: M666_14240.
* L-Fucono-1,5-lactone <=> L-Fuconate. L-Fucono-1,5-lactone + H2O <=> L-Fuconate (R10689, EC 3.1.1.120). Catalysed by L-fucono-1,5-lactonase: M666_00135, M666_09830.
* Nitroalkane <=> Nitrite. Ethylnitronate + Oxygen + Reduced FMN <=> Acetaldehyde + Nitrite + FMN + H2O (R00025, EC 1.13.12.16). Catalysed by nitronate monooxygenase: M666_03815.
* 4-Hydroxy-2-oxoglutarate <=> Glyoxylate. 4-Hydroxy-2-oxoglutarate <=> Pyruvate + Glyoxylate (R00470, EC 4.1.3.42). Catalysed by 2-dehydro-3-deoxyphosphogluconate aldolase / (4S)-4-hydroxy-2-oxoglutarate aldolase: M666_12065, M666_19490.
* L-Asparagine <=> L-Aspartate. L-Asparagine + H2O <=> L-Aspartate + Ammonia (R00485, EC 3.5.1.1). Catalysed by L-asparaginase: M666_07465.
* Nitrile <=> Ammonia. Nitrile + 2 H2O <=> Carboxylate + Ammonia (R00540, EC 3.5.5.1). Catalysed by nitrilase: M666_02710.
* L-Asparagine <=> L-Aspartate. ATP + L-Aspartate + L-Glutamine + H2O <=> AMP + Diphosphate + L-Asparagine + L-Glutamate (R00578, EC 6.3.5.4). Catalysed by asparagine synthase (glutamine-hydrolysing): asnB (M666_00440).
* ITP <=> IMP. ITP + H2O <=> IMP + Diphosphate (R00720, EC 3.6.1.66). Catalysed by XTP/dITP diphosphohydrolase: M666_17985.
* ITP <=> IDP. ATP + IDP <=> ADP + ITP (R00722, EC 2.7.4.6). Catalysed by nucleoside-diphosphate kinase: M666_11020.
* Ethanol <=> Acetaldehyde. Ethanol + NADP+ <=> Acetaldehyde + NADPH + H+ (R00746, EC 1.1.1.2). Catalysed by alcohol dehydrogenase (NADP+): M666_15795.
* Mannitol <=> D-Fructose. Mannitol + NAD+ <=> D-Fructose + NADH + H+ (R00868, EC 1.1.1.67). Catalysed by mannitol 2-dehydrogenase: M666_10175, M666_10185.
* Dolichyl phosphate D-mannose <=> GDP-mannose + Dolichyl phosphate. GDP-mannose + Dolichyl phosphate <=> GDP + Dolichyl phosphate D-mannose (R01009, EC 2.4.1.83). Catalysed by dolichol-phosphate mannosyltransferase: M666_02985.
* O-Acetyl-L-homoserine <=> L-Homocysteine. O-Acetyl-L-homoserine + Hydrogen sulfide <=> L-Homocysteine + Acetate (R01287, EC 2.5.1.49). Catalysed by O-acetylhomoserine (thiol)-lyase: M666_08135.
* 2-Oxosuccinamate <=> Oxaloacetate. 2-Oxosuccinamate + H2O <=> Oxaloacetate + Ammonia (R00348, EC 3.5.1.3). Catalysed by omega-amidase: M666_03650.
* Acyl-[acyl-carrier protein] <=> trans-2,3-Dehydroacyl-[acyl-carrier protein]. Acyl-[acyl-carrier protein] + NADP+ <=> trans-2,3-Dehydroacyl-[acyl-carrier protein] + NADPH + H+ (R01404, EC 1.3.1.10). Catalysed by enoyl-[acyl-carrier protein] reductase I: M666_17650.
* 1,4-beta-D-Xylan <=> D-Xylose. D-Xylose + 1,4-beta-D-Xylan <=> 1,4-beta-D-Xylan + H2O (R01433, EC 3.2.1.37). Catalysed by xylan 1,4-beta-xylosidase: M666_00015, M666_02110.
* D-Xylose <=> D-Xylulose (R01432, EC 5.3.1.5). Catalysed by xylose isomerase: M666_09540.
* Cob(I)alamin <=> Cobamide coenzyme. ATP + Cob(I)alamin <=> Triphosphate + Cobamide coenzyme (R01492, EC 2.5.1.17). Catalysed by cob(I)alamin adenosyltransferase: M666_10545.
* Deoxycytidine <=> dCMP. dCMP + H2O <=> Deoxycytidine + Orthophosphate (R01664, EC 3.1.3.5). Catalysed by 5'-nucleotidase: M666_17695; 5'/3'-nucleotidase: M666_02410.
* Deoxycytidine <=> dCMP. ATP + Deoxycytidine <=> ADP + dCMP (R01666, EC 2.7.1.74). Catalysed by deoxyadenosine/deoxycytidine kinase: M666_08115.
* Pyridoxal <=> Pyridoxamine. Pyridoxamine + H2O + Oxygen <=> Pyridoxal + Ammonia + Hydrogen peroxide (R01710, EC 1.4.3.5). Catalysed by pyridoxamine 5'-phosphate oxidase: M666_10360, M666_11480.
* Pyridoxal <=> Pyridoxine. Pyridoxine + Oxygen <=> Pyridoxal + Hydrogen peroxide (R01711, EC 1.4.3.5). Catalysed by pyridoxamine 5'-phosphate oxidase: M666_10360, M666_11480.
* (R)-S-Lactoylglutathione <=> (R)-Lactate. (R)-S-Lactoylglutathione + H2O <=> Glutathione + (R)-Lactate (R01736, EC 3.1.2.6). Catalysed by hydroxyacylglutathione hydrolase: M666_00700.
* O-Acetyl-L-homoserine <=> L-Homocysteine. O-Acetyl-L-homoserine + Thiosulfate + Thioredoxin + H+ <=> L-Homocysteine + Sulfite + Thioredoxin disulfide + Acetate (R02026). Catalysed by O-acetylhomoserine (thiol)-lyase: M666_08135.
* Imidazole-4-acetaldehyde <=> Imidazole-4-acetate. Imidazole-4-acetaldehyde + NAD+ + H2O <=> Imidazole-4-acetate + NADH + H+ (R04065, EC 1.2.1.3). Catalysed by aldehyde dehydrogenase (NAD+): M666_14905.
* N-Methylhistamine <=> Methylimidazole acetaldehyde. N-Methylhistamine + H2O + Oxygen <=> Methylimidazole acetaldehyde + Ammonia + Hydrogen peroxide (R04674, EC 1.4.3.4). Catalysed by monoamine oxidase: M666_04535.
* (S)-Lactaldehyde <=> (S)-Lactate. (S)-Lactaldehyde + NAD+ + H2O <=> (S)-Lactate + NADH + H+ (R01446, EC 1.2.1.22). Catalysed by lactaldehyde dehydrogenase / glycolaldehyde dehydrogenase: M666_09875.
* Arachidonate <=> Phosphatidylcholine. Phosphatidylcholine + H2O <=> 1-Acyl-sn-glycero-3-phosphocholine + Arachidonate (R01317, EC 3.1.1.4). Catalysed by phospholipase A1/A2: M666_12035.
* Nicotinamide-beta-riboside <=> Nicotinamide. Nicotinamide-beta-riboside + Orthophosphate <=> Nicotinamide + alpha-D-Ribose 1-phosphate (R02294, EC 2.4.2.1). Catalysed by purine-nucleoside phosphorylase: M666_02540.
* Nicotinamide-beta-riboside <=> Nicotinamide D-ribonucleotide. Nicotinamide D-ribonucleotide + H2O <=> Nicotinamide-beta-riboside + Orthophosphate (R02323, EC 3.1.3.5). Catalysed by 5'-nucleotidase: M666_17695; 5'/3'-nucleotidase: M666_02410.
* Nicotinamide D-ribonucleotide <=> NAD+. ATP + Nicotinamide D-ribonucleotide <=> Diphosphate + NAD+ (R00137, EC 2.7.7.18). Catalysed by nicotinate-nucleotide adenylyltransferase: M666_06140.
* Nicotinamide D-ribonucleotide <=> Nicotinamide. Nicotinamide D-ribonucleotide + Diphosphate <=> Nicotinamide + 5-Phospho-alpha-D-ribose 1-diphosphate (R01271, EC 2.4.2.12). Catalysed by nicotinamide phosphoribosyltransferase: M666_16010.
* Deoxycytidine <=> Deoxyuridine. Deoxycytidine + H2O <=> Deoxyuridine + Ammonia (R02485, EC 3.5.4.5). Catalysed by cytidine deaminase: M666_01675.
* Deoxyuridine <=> dUMP. ATP + Deoxyuridine <=> ADP + dUMP (R02099, EC 2.7.1.21). Catalysed by thymidine kinase: M666_04345.
* Deoxyuridine <=> dUMP. dUMP + H2O <=> Deoxyuridine + Orthophosphate (R02102, EC 3.1.3.5). Catalysed by 5'-nucleotidase: M666_17695; 5'/3'-nucleotidase: M666_02410.
* Deoxyuridine <=> Uracil. Deoxyuridine + Orthophosphate <=> Uracil + 2-Deoxy-D-ribose 1-phosphate (R02484, EC 2.4.2.3, 2.4.2.1). Catalysed by uridine phosphorylase: M666_15645; purine-nucleoside phosphorylase: M666_02540.
* (R)-S-Lactoylglutathione <=> Methylglyoxal. (R)-S-Lactoylglutathione <=> Glutathione + Methylglyoxal (R02530, EC 4.4.1.5). Catalysed by lactoylglutathione lyase: M666_13445, M666_14500.
* beta-D-Fructose 6-phosphate <=> alpha-D-Glucose 6-phosphate. alpha-D-Glucose 6-phosphate <=> beta-D-Fructose 6-phosphate (R02740, EC 5.3.1.9). Catalysed by glucose-6-phosphate isomerase: pgi.
* 3-Oxoacyl-[acyl-carrier protein] <=> (3R)-3-Hydroxyacyl-[acyl-carrier protein]. (3R)-3-Hydroxyacyl-[acyl-carrier protein] + NADP+ <=> 3-Oxoacyl-[acyl-carrier protein] + NADPH + H+ (R02767, EC 1.1.1.100). Catalysed by 3-oxoacyl-[acyl-carrier protein] reductase: M666_01140, M666_10700, M666_13110, M666_13490, M666_14470, M666_17180, M666_17415, M666_18095.
* (3R)-3-Hydroxyacyl-[acyl-carrier protein] <=> trans-2,3-Dehydroacyl-[acyl-carrier protein]. (3R)-3-Hydroxyacyl-[acyl-carrier protein] <=> trans-2,3-Dehydroacyl-[acyl-carrier protein] + H2O (R10208, EC 4.2.1.59). Catalysed by UDP-3-O-[3-hydroxymyristoyl] N-acetylglucosamine deacetylase / 3-hydroxyacyl-[acyl-carrier-protein] dehydratase: M666_17205.
* UDP-N-acetylmuramoyl-L-alanine <=> UDP-N-acetylmuramoyl-L-alanyl-D-glutamate. ATP + UDP-N-acetylmuramoyl-L-alanine + D-Glutamate <=> ADP + Orthophosphate + UDP-N-acetylmuramoyl-L-alanyl-D-glutamate (R02783, EC 6.3.2.9). Catalysed by UDP-N-acetylmuramoylalanine--D-glutamate ligase: M666_08405.
* UDP-N-acetylmuramoyl-L-alanyl-gamma-D-glutamyl-L-lysine <=> UDPMurNAc(oyl-L-Ala-D-gamma-Glu-L-Lys-D-Ala-D-Ala). ATP + UDP-N-acetylmuramoyl-L-alanyl-gamma-D-glutamyl-L-lysine + D-Alanyl-D-alanine <=> ADP + Orthophosphate + UDPMurNAc(oyl-L-Ala-D-gamma-Glu-L-Lys-D-Ala-D-Ala) (R04573, EC 6.3.2.10). Catalysed by UDP-N-acetylmuramoyl-tripeptide--D-alanyl-D-alanine ligase: M666_01690.
* UDPMurNAc(oyl-L-Ala-D-gamma-Glu-L-Lys-D-Ala-D-Ala) <=> MurAc(oyl-L-Ala-D-gamma-Glu-L-Lys-D-Ala-D-Ala)-diphospho-undecaprenol. UDPMurNAc(oyl-L-Ala-D-gamma-Glu-L-Lys-D-Ala-D-Ala) + di-trans,poly-cis-Undecaprenyl phosphate <=> UMP + MurAc(oyl-L-Ala-D-gamma-Glu-L-Lys-D-Ala-D-Ala)-diphospho-undecaprenol (R05629, EC 2.7.8.13). Catalysed by phospho-N-acetylmuramoyl-pentapeptide-transferase: M666_08400.
* MurAc(oyl-L-Ala-D-gamma-Glu-L-Lys-D-Ala-D-Ala)-diphospho-undecaprenol <=> Undecaprenyl-diphospho-N-acetylmuramoyl-(N-acetylglucosamine)-L-alanyl-gamma-D-glutamyl-L-lysyl-D-alanyl-D-alanine. MurAc(oyl-L-Ala-D-gamma-Glu-L-Lys-D-Ala-D-Ala)-diphospho-undecaprenol + UDP-N-acetyl-alpha-D-glucosamine <=> Undecaprenyl-diphospho-N-acetylmuramoyl-(N-acetylglucosamine)-L-alanyl-gamma-D-glutamyl-L-lysyl-D-alanyl-D-alanine + UDP (R05662, EC 2.4.1.227). Catalysed by UDP-N-acetylglucosamine--N-acetylmuramyl-(pentapeptide) pyrophosphoryl-undecaprenol N-acetylglucosamine transferase: M666_08415.
* XTP <=> Xanthosine 5'-phosphate. XTP + H2O <=> Xanthosine 5'-phosphate + Diphosphate (R02720, EC 3.6.1.66). Catalysed by XTP/dITP diphosphohydrolase: M666_17985.
* 5-Hydroxyindoleacetaldehyde <=> Serotonin. Serotonin + H2O + Oxygen <=> 5-Hydroxyindoleacetaldehyde + Ammonia + Hydrogen peroxide (R02908, EC 1.4.3.4). Catalysed by monoamine oxidase: M666_04535.
* Pantetheine <=> Pantetheine 4'-phosphate. ATP + Pantetheine <=> ADP + Pantetheine 4'-phosphate (R02971, EC 2.7.1.33). Catalysed by type III pantothenate kinase: M666_02485.
* UDP-N-acetylmuramoyl-L-alanine <=> UDP-N-acetylmuramate. ATP + UDP-N-acetylmuramate + L-Alanine <=> ADP + Orthophosphate + UDP-N-acetylmuramoyl-L-alanine (R03193, EC 6.3.2.8). Catalysed by UDP-N-acetylmuramate--alanine ligase: M666_08420.
* 4-Trimethylammoniobutanal <=> 4-Trimethylammoniobutanoate. 4-Trimethylammoniobutanal + NAD+ + H2O <=> 4-Trimethylammoniobutanoate + NADH + H+ (R03283, EC 1.2.1.3). Catalysed by aldehyde dehydrogenase (NAD+): M666_14905.
* 3'-AMP <=> Adenosine. 3'-AMP + H2O <=> Adenosine + Orthophosphate (R01562, EC 3.1.3.6). Catalysed by 5'/3'-nucleotidase: M666_02410.
* 3'-UMP <=> Uridine. 3'-UMP + H2O <=> Uridine + Orthophosphate (R01877, EC 3.1.3.6). Catalysed by 5'/3'-nucleotidase: M666_02410.
* Carbamate <=> Carbamoyl phosphate. ATP + Carbamate <=> ADP + Carbamoyl phosphate (R01395, EC 6.3.5.5). Catalysed by carbamoyl-phosphate synthase large subunit: M666_18155; carbamoyl-phosphate synthase small subunit: M666_00880.
* D-Allose 6-phosphate <=> D-Allulose 6-phosphate (R09030, EC 5.3.1.6). Catalysed by ribose 5-phosphate isomerase B: M666_05080.
* L-Selenocysteine <=> L-Alanine + Hydrogen selenide. L-Selenocysteine + Reduced acceptor <=> Hydrogen selenide + L-Alanine + Acceptor (R03599, EC 4.4.1.16). Catalysed by cysteine desulfurase / selenocysteine lyase: M666_05720, M666_08045.
* Linoleate <=> Phosphatidylcholine. Phosphatidylcholine + H2O <=> 1-Acyl-sn-glycero-3-phosphocholine + Linoleate (R07064, EC 3.1.1.4). Catalysed by phospholipase A1/A2: M666_12035.
* Glutaminyl-tRNA <=> L-Glutamine. ATP + L-Glutamine + tRNA(Gln) <=> AMP + Diphosphate + Glutaminyl-tRNA (R03652, EC 6.1.1.18). Catalysed by glutaminyl-tRNA synthetase: M666_05145.
* 5,6-Dihydroxyindole <=> Indole-5,6-quinone. 2 5,6-Dihydroxyindole + Oxygen <=> 2 Indole-5,6-quinone + 2 H2O (R04884, EC 1.14.18.1). Catalysed by tyrosinase: M666_12215.
* 2-Dehydro-3-deoxy-L-fuconate <=> L-Fuconate. L-Fuconate <=> 2-Dehydro-3-deoxy-L-fuconate + H2O (R03688, EC 4.2.1.68). Catalysed by L-fuconate dehydratase: M666_00120.
* Aminoacetone <=> Methylglyoxal. Aminoacetone + H2O + Oxygen <=> Methylglyoxal + Ammonia + Hydrogen peroxide (R02529, EC 1.4.3.4). Catalysed by monoamine oxidase: M666_04535.
* Phylloquinone <=> Phylloquinol. Phylloquinone + NADH + H+ <=> Phylloquinol + NAD+ (R03816, EC 1.6.5.2). Catalysed by NAD(P)H dehydrogenase (quinone): M666_12940.
* 3'-CMP <=> Cytidine. 3'-CMP + H2O <=> Cytidine + Orthophosphate (R02370, EC 3.1.3.6). Catalysed by 5'/3'-nucleotidase: M666_02410.
* Globoside <=> alpha-D-Galactosyl-(1->4)-beta-D-galactosyl-(1->4)-beta-D-glucosyl-(1<->1)-ceramide. alpha-D-Galactosyl-(1->4)-beta-D-galactosyl-(1->4)-beta-D-glucosyl-(1<->1)-ceramide + N-Acetyl-D-galactosamine <=> Globoside + H2O (R04184, EC 3.2.1.52). Catalysed by hexosaminidase: M666_18870.
* N-Acetyl-D-galactosaminyl-(N-acetylneuraminyl)-D-galactosyl-D-glucosylceramide <=> GM3. N-Acetyl-D-galactosaminyl-(N-acetylneuraminyl)-D-galactosyl-D-glucosylceramide + H2O <=> GM3 + N-Acetyl-D-galactosamine (R04586, EC 3.2.1.52). Catalysed by hexosaminidase: M666_18870.
* Phenylpropanoate <=> cis-3-(Carboxy-ethyl)-3,5-cyclo-hexadiene-1,2-diol. Phenylpropanoate + Oxygen + NADH + H+ <=> cis-3-(Carboxy-ethyl)-3,5-cyclo-hexadiene-1,2-diol + NAD+ (R06782, EC 1.14.12.19). Catalysed by 3-phenylpropionate/trans-cinnamate dioxygenase ferredoxin reductase component: M666_11740.
* 5-Hydroxyindoleacetaldehyde <=> 5-Hydroxyindoleacetate. 5-Hydroxyindoleacetaldehyde + NAD+ + H2O <=> 5-Hydroxyindoleacetate + H+ + NADH (R04903, EC 1.2.1.3). Catalysed by aldehyde dehydrogenase (NAD+): M666_14905.
* 5-Hydroxykynurenamine <=> 4,6-Dihydroxyquinoline. 5-Hydroxykynurenamine + H2O + Oxygen <=> 4,6-Dihydroxyquinoline + Ammonia + Hydrogen peroxide + H2O (R04908, EC 1.4.3.4). Catalysed by monoamine oxidase: M666_04535.
* Se-Methyl-L-selenocysteine <=> Methaneselenol. Se-Methyl-L-selenocysteine + H2O <=> Pyruvate + Ammonia + Methaneselenol (R09366, EC 4.4.1.1). Catalysed by cystathionine gamma-lyase: M666_03785.
* L-Selenocystathionine <=> Selenohomocysteine. L-Selenocystathionine + H2O <=> Selenohomocysteine + Ammonia + Pyruvate (R04941, EC 4.4.1.13). Catalysed by cysteine-S-conjugate beta-lyase: M666_13545.
* Selenohomocysteine <=> L-Selenomethionine. Selenohomocysteine + 5-Methyltetrahydropteroyltri-L-glutamate <=> L-Selenomethionine + Tetrahydropteroyltri-L-glutamate (R09365, EC 2.1.1.13, 2.1.1.14). Catalysed by 5-methyltetrahydrofolate--homocysteine methyltransferase: M666_08200; 5-methyltetrahydropteroyltriglutamate--homocysteine methyltransferase: M666_18610.
* L-Selenomethionine <=> Methaneselenol. L-Selenomethionine + H2O <=> Methaneselenol + Ammonia + 2-Oxobutanoate (R04770, EC 4.4.1.1, 4.4.1.11). Catalysed by cystathionine gamma-lyase: M666_03785; methionine-gamma-lyase: M666_14780.
* L-Selenomethionine <=> Selenomethionyl-tRNA(Met). ATP + L-Selenomethionine + tRNA(Met) <=> AMP + Diphosphate + Selenomethionyl-tRNA(Met) (R04773, EC 6.1.1.10). Catalysed by methionyl-tRNA synthetase: M666_06710.
* D-Urobilinogen <=> Bilirubin beta-diglucuronide. Bilirubin beta-diglucuronide + 2 H2O + 3 Reduced acceptor <=> D-Urobilinogen + 2 D-Glucuronate + 3 Acceptor (R04979, EC 3.2.1.31). Catalysed by beta-glucuronidase: M666_10635.
* GA2 <=> Lactosylceramide. GA2 + H2O <=> Lactosylceramide + N-Acetyl-D-galactosamine (R03492, EC 3.2.1.52). Catalysed by hexosaminidase: M666_18870.
* Guanosine 3'-phosphate <=> Guanosine. Guanosine 3'-phosphate + H2O <=> Guanosine + Orthophosphate (R02148, EC 3.1.3.6). Catalysed by 5'/3'-nucleotidase: M666_02410.
* trans-3-Chloroacrylic acid <=> trans-3-Chloroallyl aldehyde. trans-3-Chloroallyl aldehyde + H2O <=> trans-3-Chloroacrylic acid + 2 H+ (R05237, EC 1.2.1.3). Catalysed by aldehyde dehydrogenase (NAD+): M666_14905.
* cis-3-Chloroacrylic acid <=> cis-3-Chloroallyl aldehyde. cis-3-Chloroallyl aldehyde + H2O <=> cis-3-Chloroacrylic acid + 2 H+ (R05238, EC 1.2.1.3). Catalysed by aldehyde dehydrogenase (NAD+): M666_14905.
* Chloroacetic acid <=> Chloroacetaldehyde. Chloroacetaldehyde + NAD+ + H2O <=> Chloroacetic acid + NADH + H+ (R05286, EC 1.2.1.3). Catalysed by aldehyde dehydrogenase (NAD+): M666_14905.
* Chloroacetic acid <=> Glycolate. Chloroacetic acid + H2O <=> Glycolate + Hydrochloric acid (R05287, EC 3.8.1.2). Catalysed by 2-haloacid dehalogenase: M666_10100, M666_10710.
* cis-2-Chloro-4-carboxymethylenebut-2-en-1,4-olide <=> 2-Chloromaleylacetate. cis-2-Chloro-4-carboxymethylenebut-2-en-1,4-olide + H2O <=> 2-Chloromaleylacetate (R05511, EC 3.1.1.45). Catalysed by carboxymethylenebutenolidase: M666_05035.
* L-Allothreonine <=> Glycine. L-Allothreonine <=> Glycine + Acetaldehyde (R06171, EC 4.1.2.48). Catalysed by threonine aldolase: M666_13845.
* (6Z,9Z,12Z)-Octadecatrienoic acid <=> Linoleate. Linoleate + 2 Reduced ferredoxin + Oxygen + 2 H+ <=> (6Z,9Z,12Z)-Octadecatrienoic acid + 2 Oxidized ferredoxin + 2 H2O (R07063, EC 1.14.19.46). Catalysed by sn-1 linoleoyl-lipid 6-desaturase: M666_08605.
* 1-(1-Alkenyl)-sn-glycero-3-phosphoethanolamine <=> O-1-Alk-1-enyl-2-acyl-sn-glycero-3-phosphoethanolamine. O-1-Alk-1-enyl-2-acyl-sn-glycero-3-phosphoethanolamine + H2O <=> 1-(1-Alkenyl)-sn-glycero-3-phosphoethanolamine + Carboxylate (R07379, EC 3.1.1.4). Catalysed by phospholipase A1/A2: M666_12035.
* 4-Fluoromuconolactone <=> 2-Maleylacetate. 4-Fluoromuconolactone + H2O <=> 2-Maleylacetate + Hydrofluoric acid (R08121, EC 3.1.1.45). Catalysed by carboxymethylenebutenolidase: M666_05035.
* Linamarin <=> Acetone cyanohydrin. Linamarin + H2O <=> Acetone cyanohydrin + beta-D-Glucose (R10040, EC 3.2.1.21). Catalysed by beta-glucosidase: M666_00010, M666_00220, M666_06415, M666_09870, M666_19645; beta-glucosidase: M666_01870.
* L-Allothreonine <=> L-2-Amino-3-oxobutanoic acid. L-Allothreonine + NADP+ <=> L-2-Amino-3-oxobutanoic acid + NADPH + H+ (R10851, EC 1.1.1.381). Catalysed by 3-hydroxy acid dehydrogenase / malonic semialdehyde reductase: M666_03935.
* (S)-2-Aminobutanoate <=> 2-Oxobutanoate. (S)-2-Aminobutanoate + 2-Oxoglutarate <=> 2-Oxobutanoate + L-Glutamate (R10991, EC 2.6.1.42). Catalysed by branched-chain amino acid aminotransferase: M666_13365, M666_19255.
* H. pylori KDO2-lipid IVA <=> Stearoyl-KDO2-lipid IVA. Octadecanoyl-[acyl-carrier protein] + H. pylori KDO2-lipid IVA <=> Stearoyl-KDO2-lipid IVA + Acyl-carrier protein (R12193, EC 2.3.1.-). Catalysed by Kdo2-lipid IVA lauroyltransferase/acyltransferase: M666_15510.
* Daidzin <=> Daidzein. Daidzin + H2O <=> Daidzein + beta-D-Glucose (R13051, EC 3.2.1.21). Catalysed by beta-glucosidase: M666_00010, M666_00220, M666_06415, M666_09870, M666_19645; beta-glucosidase: M666_01870.
* beta-L-Fucopyranose <=> L-Fucono-1,5-lactone. beta-L-Fucopyranose + NADP+ <=> L-Fucono-1,5-lactone + NADPH + H+ (R13105, EC 1.1.1.435). Catalysed by L-fucose dehydrogenase: M666_00140, M666_09835.
* Acyl-[acyl-carrier protein] + Malonyl-[acyl-carrier protein] <=> 3-Oxoacyl-[acyl-carrier protein] + CO2 + Acyl-carrier protein (R02768, EC 2.3.1.179). Catalysed by 3-oxoacyl-[acyl-carrier-protein] synthase II: M666_04085, M666_10080.

Other genes on the map
* M666_07145: cytochrome C oxidase subunit III [K00406]
* M666_07150: cytochrome C oxidase subunit IV [K00407]
* M666_16095: fatty acid desaturase [K00507; EC 1.14.19.1]
* M666_05390: ATP synthase F0 subunit A [K02108]
* M666_05380: ATP F0F1 synthase subunit B [K02109]
* M666_05385: ATP synthase subunit C [K02110]
* M666_05370: ATP F0F1 synthase subunit alpha [K02111; EC 7.1.2.2, 7.2.2.1]
* M666_03540: ATP synthase subunit beta [K02112; EC 7.1.2.2, 7.2.2.1]
* M666_05375: ATP synthase subunit delta [K02113]
* M666_03535: ATP synthase subunit delta [K02114]
* M666_05365: ATP F0F1 synthase subunit gamma [K02115]
* M666_07645: cytochrome C oxidase [K02274; EC 7.1.1.9]
* M666_07640: cytochrome C oxidase subunit II [K02275; EC 7.1.1.9]
* M666_07735: cytochrome oxidase subunit III [K02276; EC 7.1.1.9]
* M666_07740: cytochrome oxidase subunit III [K02276; EC 7.1.1.9]
* M666_07745: membrane protein [K02277; EC 7.1.1.9]
* M666_14465: transporter [K02431; EC 5.1.3.29]
* M666_12980: glucosamine-6-phosphate deaminase [K02564; EC 3.5.99.6]
* M666_05545: hypothetical protein [K02847; EC 2.4.99.26]
* M666_08390: penicillin-binding protein [K03587; EC 3.4.16.4]
* M666_07185: NADH dehydrogenase [K03885; EC 1.6.5.9]
* M666_11300: NADH dehydrogenase [K03885; EC 1.6.5.9]
* M666_05240: penicillin-binding protein [K05366; EC 2.4.99.28, 3.4.16.4]
* M666_08475: peptidoglycan glycosyltransferase [K05366; EC 2.4.99.28, 3.4.16.4]
* M666_09310: penicillin-binding protein [K05366; EC 2.4.99.28, 3.4.16.4]
* M666_03850: penicillin-binding protein [K05367; EC 2.4.99.28]
* M666_02385: penicillin-binding protein [K05515; EC 3.4.16.4]
* M666_10815: D-alanyl-D-alanine carboxypeptidase [K07259; EC 3.4.16.4, 3.4.21.-]
* M666_07155: bifunctional cbb3-type cytochrome c oxidase subunit I/II [K15862; EC 7.1.1.9]
* M666_07050: DoxX family protein [K16937; EC 1.8.5.2]
* M666_00160: RNA-binding protein [K21162]
* M666_01810: fg-gap repeat protein [K21162]
* M666_02170: hypothetical protein [K21162]
* M666_02520: alpha integrin [K21162]
* M666_02795: RNA-binding protein [K21162]
* M666_04230: integrin [K21162]
* M666_09730: RNA-binding protein [K21162]

Modules complete in this genome
* Lysine biosynthesis, DAP aminotransferase pathway, aspartate => lysine (M00527)
* Valine/isoleucine biosynthesis, pyruvate => valine / 2-oxobutanoate => isoleucine (M00019)
* Tryptophan biosynthesis, chorismate => tryptophan (M00023)
* C10-C20 isoprenoid biosynthesis, bacteria (M00364)
* Histidine biosynthesis, PRPP => histidine (M00026)
* Methionine degradation (M00035)
* De novo purine biosynthesis, PRPP + glutamine => IMP (M00048)
* Adenine ribonucleotide biosynthesis, IMP => ADP,ATP (M00049)
* Guanine ribonucleotide biosynthesis, IMP => GDP,GTP (M00050)
* Pyrimidine ribonucleotide biosynthesis, UMP => UDP/UTP,CDP/CTP (M00052)
* Cytochrome c oxidase, cbb3-type (M00156)
* Deoxyribonucleotide biosynthesis, ADP/GDP/CDP/UDP => dATP/dGTP/dCTP/dUTP (M00053)
* beta-Oxidation, acyl-CoA synthesis (M00086)
* GABA biosynthesis, eukaryotes, putrescine => GABA (M00135)
* CMP-KDO biosynthesis, ribulose-5P => CMP-KDO (M00063)
* Cysteine biosynthesis, homocysteine + serine => cysteine (M00338)
* Formaldehyde assimilation, ribulose monophosphate pathway (M00345)
* Histidine degradation, histidine => N-formiminoglutamate => glutamate (M00045)
* Citrate cycle, first carbon oxidation, oxaloacetate => 2-oxoglutarate (M00010)
* Citrate cycle, second carbon oxidation, 2-oxoglutarate => oxaloacetate (M00011)
* Glycolysis, core module involving three-carbon compounds (M00002)
* Gluconeogenesis, oxaloacetate => fructose-6P (M00003)
* Pentose phosphate pathway (Pentose phosphate cycle) (M00004)
* PRPP biosynthesis, ribose-5P => PRPP (M00005)
* Pentose phosphate pathway, oxidative phase, glucose-6P => ribulose-5P (M00006)
* Glycolysis (Embden-Meyerhof pathway), glucose => pyruvate (M00001)
* Pantothenate biosynthesis, valine/L-aspartate => pantothenate (M00119)
* Pentose phosphate pathway, non-oxidative phase, fructose-6P => ribose-5P (M00007)
* Citrate cycle (TCA cycle, Krebs cycle) (M00009)
* Proline biosynthesis, glutamate => proline (M00015)
* Threonine biosynthesis, aspartate => homoserine => threonine (M00018)
* Coenzyme A biosynthesis, pantothenate => CoA (M00120)
* Heme biosynthesis, plants and bacteria, glutamate => heme (M00121)
* Biotin biosynthesis, pimeloyl-ACP/CoA => biotin (M00123)
* Lycopene biosynthesis, geranylgeranyl-PP => lycopene (M00097)
* Isoleucine biosynthesis, pyruvate => 2-oxobutanoate (M00535)
* Cytochrome c oxidase, prokaryotes (M00155)
* Glycine cleavage system (M00621)
* Galactose degradation, Leloir pathway, galactose => alpha-D-glucose-1P (M00632)
* UDP-Gal biosynthesis, Gal => UDP-Gal (M00554)
* Dissimilatory nitrate reduction, nitrate => ammonia (M00530)
* Isoleucine biosynthesis, threonine => 2-oxobutanoate => isoleucine (M00570)
* Galacturonate degradation, bacteria, galacturonate => pyruvate + glyceraldehyde-3P (M00631)
* F-type ATPase, prokaryotes and chloroplasts (M00157)
* Phosphate acetyltransferase-acetate kinase pathway, acetyl-CoA => acetate (M00579)
* Pentose phosphate pathway, archaea, fructose-6P => ribose-5P (M00580)
* Fatty acid biosynthesis, initiation (M00082)
* Fatty acid biosynthesis, elongation (M00083)
* CAM (Crassulacean acid metabolism), dark (M00168)
* Pyruvate oxidation, pyruvate => acetyl-CoA (M00307)
* Phosphatidylethanolamine (PE) biosynthesis, PA => PS => PE (M00093)
* dTDP-L-Rha biosynthesis, Glc-1P => dTDP-L-Rha (M00793)
* Lipoic acid biosynthesis, plants and bacteria, octanoyl-ACP => dihydrolipoyl-E2/H (M00881)
* UDP-L-FucNAc biosynthesis, UDP-GlcNAc => UDP-L-FucNAc (M00923)
* Proline degradation, proline => glutamate (M00970)
* Proline metabolism (M00972)
* GDP-L-Fuc biosynthesis, GDP-Man => GDP-L-Fuc (M01016)
* UDP-GlcA/GalA biosynthesis, UDP-Glc => UDP-GlcA => UDP-GalA (M00999)
* Zeaxanthin biosynthesis, lycopene => beta-carotene => zeaxanthin (M01045)
* GDP-Man biosynthesis, Fru-6P => GDP-Man (M01000)

Related pathways
* Glycolysis / Gluconeogenesis; Citrate cycle (TCA cycle); Pentose phosphate pathway; Pentose and glucuronate interconversions; Fructose and mannose metabolism; Galactose metabolism; Ascorbate and aldarate metabolism; Fatty acid biosynthesis; Fatty acid degradation; Ubiquinone and other terpenoid-quinone biosynthesis; Oxidative phosphorylation; Arginine biosynthesis; Purine metabolism; Pyrimidine metabolism; Alanine, aspartate and glutamate metabolism; Glycine, serine and threonine metabolism; Monobactam biosynthesis; Cysteine and methionine metabolism; Valine, leucine and isoleucine degradation; Valine, leucine and isoleucine biosynthesis; Lysine biosynthesis; Lysine degradation; Penicillin and cephalosporin biosynthesis; Arginine and proline metabolism; Carbapenem biosynthesis; Histidine metabolism; Tyrosine metabolism; Phenylalanine metabolism; Chlorocyclohexane and chlorobenzene degradation; Benzoate degradation; Fluorobenzoate degradation; Tryptophan metabolism; Phenylalanine, tyrosine and tryptophan biosynthesis; Novobiocin biosynthesis; beta-Alanine metabolism; Taurine and hypotaurine metabolism; Selenocompound metabolism; Cyanoamino acid metabolism; D-Amino acid metabolism; Glutathione metabolism; Starch and sucrose metabolism; Other glycan degradation; Amino sugar and nucleotide sugar metabolism; Streptomycin biosynthesis; Polyketide sugar unit biosynthesis; Acarbose and validamycin biosynthesis; Lipopolysaccharide biosynthesis; O-Antigen nucleotide sugar biosynthesis; O-Antigen repeat unit biosynthesis; Exopolysaccharide biosynthesis; Peptidoglycan biosynthesis; Teichoic acid biosynthesis; Glycerolipid metabolism; Inositol phosphate metabolism; Glycerophospholipid metabolism; Ether lipid metabolism; Linoleic acid metabolism; alpha-Linolenic acid metabolism; Sphingolipid metabolism; Pyruvate metabolism; Toluene degradation; Chloroalkane and chloroalkene degradation; Aminobenzoate degradation; Glyoxylate and dicarboxylate metabolism; Nitrotoluene degradation; Propanoate metabolism; Styrene degradation; Butanoate metabolism; C5-Branched dibasic acid metabolism; One carbon pool by folate; Methane metabolism; Carbon fixation by Calvin cycle; Other carbon fixation pathways; Thiamine metabolism; Riboflavin metabolism; Vitamin B6 metabolism; Nicotinate and nicotinamide metabolism; Pantothenate and CoA biosynthesis; Biotin metabolism; Lipoic acid metabolism; Folate biosynthesis; Porphyrin metabolism; Terpenoid backbone biosynthesis; Carotenoid biosynthesis; Pinene, camphor and geraniol degradation; Nitrogen metabolism; Sulfur metabolism; Caprolactam degradation; Degradation of flavonoids; Biosynthesis of various plant secondary metabolites; Biosynthesis of unsaturated fatty acids
